BiGGr 562_46750: Tyrosine, Tryptophan, and Phenylalanine Metabolism
Organism: Escherichia coli (genome 562.46750)
24 reactions and 24 genes.
The model file names no subsystems; reactions are grouped by the subsystem or pathway that their identifiers have in BiGG, VMH, KEGG or MetaCyc, so a group may be only a fragment of its pathway.

1. 3-deoxy-D-arabino-heptulosonate 7-phosphate synthetase (DDPA), EC 2.5.1.54
   D-erythrose 4-phosphate(2-) + H2O + phosphonatoenolpyruvate -> 7-phospho-2-dehydro-3-deoxy-D-arabino-heptonate + phosphate  (cytosol)
   Genes: HAKCLJGL_01235 or HAKCLJGL_03882 or HAKCLJGL_02297

2. 3-dehydroquinate synthase (DHQS), EC 4.2.3.4
   7-phospho-2-dehydro-3-deoxy-D-arabino-heptonate -> 3-dehydroquinate + phosphate  (cytosol)
   Genes: HAKCLJGL_00451

3. 3-dehydroquinate dehydratase, irreversible (DHQTi), EC 4.2.1.10
   3-dehydroquinate -> 3-dehydroshikimate + H2O  (cytosol)
   Genes: HAKCLJGL_02309

4. shikimate dehydrogenase (SHK3Dr), EC 1.1.1.25, 1.1.1.282
   3-dehydroshikimate + hydron + NADPH(4-) <-> NADP(3-) + shikimate  (cytosol)
   Genes: HAKCLJGL_00538 or HAKCLJGL_02310

5. Quinate dehydrogenase (NADP) (QUINDHyi)
   NADP(3-) + (-)-quinic acid -> 3-dehydroquinate + 2 hydron + NADPH(4-)  (cytosol)
   Genes: HAKCLJGL_02310

6. indole-3-glycerol-phosphate synthase (IGPS), EC 4.1.1.48
   1-(2-carboxylatophenylamino)-1-deoxy-D-ribulose 5-phosphate(3-) + hydron -> (1S,2R)-1-C-(indol-3-yl)glycerol 3-phosphate(2-) + CO2 + H2O  (cytosol)
   Genes: HAKCLJGL_02503

7. tryptophan synthase (indoleglycerol phosphate) (TRPS3), EC 4.1.2.8, 4.2.1.20
   (1S,2R)-1-C-(indol-3-yl)glycerol 3-phosphate(2-) -> glyceraldehyde 3-phosphate(2-) + 3H-indole  (cytosol)
   Genes: HAKCLJGL_02501 and HAKCLJGL_02502

8. Tryptophanase (L-tryptophan) (TRPAS2), EC 4.1.99.1
   H2O + L-tryptophan zwitterion <-> 3H-indole + ammonium + pyruvate  (cytosol)
   Genes: HAKCLJGL_00036

9. tryptophan synthase (indole) (TRPS2), EC 4.2.1.122, 4.2.1.20
   3H-indole + L-serine -> H2O + L-tryptophan zwitterion  (cytosol)
   Genes: HAKCLJGL_02501 and HAKCLJGL_02502

10. tryptophan synthase (indoleglycerol phosphate) (TRPS1), EC 4.2.1.20
   (1S,2R)-1-C-(indol-3-yl)glycerol 3-phosphate(2-) + L-serine -> glyceraldehyde 3-phosphate(2-) + H2O + L-tryptophan zwitterion  (cytosol)
   Genes: HAKCLJGL_02501 and HAKCLJGL_02502

11. prephenate dehydratase (PPNDH), EC 4.2.1.51, 4.2.1.91
   hydron + prephenate(2-) -> CO2 + H2O + keto-phenylpyruvate  (cytosol)
   Genes: HAKCLJGL_01237

12. phenylalanine transaminase (PHETA1), EC 2.6.1.1, 2.6.1.5, 2.6.1.57
   2-oxoglutarate(2-) + L-phenylalanine zwitterion <-> L-glutamate(1-) + keto-phenylpyruvate  (cytosol)
   Genes: HAKCLJGL_05008 or HAKCLJGL_03654 or HAKCLJGL_05315

13. tyrosine transaminase (TYRTA), EC 2.6.1.1, 2.6.1.5, 2.6.1.57
   2-oxoglutarate(2-) + L-tyrosine <-> 3-(4-hydroxyphenyl)pyruvate + L-glutamate(1-)  (cytosol)
   Genes: HAKCLJGL_05008 or HAKCLJGL_03654 or HAKCLJGL_05315

14. shikimate kinase (SHKK), EC 2.7.1.71
   ATP(4-) + shikimate -> ADP(3-) + hydron + 3-phosphonatoshikimate(3-)  (cytosol)
   Genes: HAKCLJGL_00450 or HAKCLJGL_04240

15. 3-phosphoshikimate 1-carboxyvinyltransferase (PSCVT), EC 2.5.1.19
   phosphonatoenolpyruvate + 3-phosphonatoshikimate(3-) <-> 5-O-(1-carboxylatovinyl)-3-phosphonatoshikimate + phosphate  (cytosol)
   Genes: HAKCLJGL_03674

16. chorismate synthase (CHORS), EC 4.2.3.5
   5-O-(1-carboxylatovinyl)-3-phosphonatoshikimate -> chorismate(2-) + phosphate  (cytosol)
   Genes: HAKCLJGL_01499

17. anthranilate synthase (ANS), EC 4.1.3.27
   chorismate(2-) + L-glutamine -> anthranilate + L-glutamate(1-) + hydron + pyruvate  (cytosol)
   Genes: HAKCLJGL_02504 and HAKCLJGL_02505

18. anthranilate phosphoribosyltransferase (ANPRT), EC 2.4.2.18
   anthranilate + 5-O-phosphonato-alpha-D-ribofuranosyl diphosphate(5-) -> diphosphate(3-) + N-(5-phosphonato-beta-D-ribosyl)anthranilate  (cytosol)
   Genes: HAKCLJGL_02504

19. phosphoribosylanthranilate isomerase (irreversible) (PRAIi), EC 5.3.1.24
   N-(5-phosphonato-beta-D-ribosyl)anthranilate -> 1-(2-carboxylatophenylamino)-1-deoxy-D-ribulose 5-phosphate(3-)  (cytosol)
   Genes: HAKCLJGL_02503

20. acetyl-CoA:anthranilate acetyltransferase (ACANTHAT)
   acetyl-CoA(4-) + anthranilate -> N-acetylanthranilate + coenzyme A(4-)  (cytosol)
   Genes: HAKCLJGL_02806

21. chorismate mutase (CHORM), EC 5.4.99.5
   chorismate(2-) -> prephenate(2-)  (cytosol)
   Genes: HAKCLJGL_01237 or HAKCLJGL_01236

22. prephenate dehydrogenase (PPND), EC 1.3.1.12
   NAD(1-) + prephenate(2-) -> 3-(4-hydroxyphenyl)pyruvate + CO2 + NADH(2-)  (cytosol)
   Genes: HAKCLJGL_01236

23. phospho-L-tyrosine phosphatase (periplasmic) (TYRPpp)
   H2O + O(4)-phosphonatotyrosine(2-) -> phosphate + L-tyrosine  (periplasm)
   Genes: HAKCLJGL_05006

24. Quinate dehydrogenase (QUINDH), EC 1.1.1.24, 1.1.1.282
   NAD(1-) + (-)-quinic acid -> 3-dehydroquinate + 2 hydron + NADH(2-)  (cytosol)
   Genes: HAKCLJGL_02310